One subsystem of m9-EX_glc__D_e10.0-EX_o2_e0.0Context_Model (extrevaro/e-merlin), a genome-scale metabolic model of Escherichia coli str. K-12 substr. MG1655: 6 reactions and 9 genes.
The model file names no subsystems; reactions are grouped by the subsystem or pathway that their identifiers have in BiGG, VMH, KEGG or MetaCyc, so a group may be only a fragment of its pathway.

1. Citrate synthase, EC 2.3.3.1, 2.3.3.16, 2.3.3.3
   Acetyl-CoA + H2O + Oxaloacetate → Citrate + CoA + H+  (cytosol)
   Genes: gltA

2. Aconitase (half-reaction A, Citrate hydro-lyase), EC 4.2.1.3
   Citrate ⇌ Cis-Aconitate + H2O  (cytosol)
   Genes: acnB or acnA

3. Aconitase (half-reaction B, Isocitrate hydro-lyase), EC 4.2.1.3
   Cis-Aconitate + H2O ⇌ Isocitrate  (cytosol)
   Genes: acnB or acnA

4. Isocitrate dehydrogenase (NADP), EC 1.1.1.42
   Isocitrate + NADP+ ⇌ 2-Oxoglutarate + CO2 + NADPH  (cytosol)
   Genes: icd

5. Fumarase, EC 4.2.1.2
   Fumarate + H2O ⇌ L-Malate  (cytosol)
   Genes: fumC or fumA or fumB

6. Succinyl-CoA synthetase (ADP-forming), EC 6.2.1.5
   ATP C10H12N5O13P3 + CoA + Succinate ⇌ ADP C10H12N5O10P2 + Phosphate + Succinyl-CoA  (cytosol)
   Genes: sucC and sucD

Subsystem: Citric Acid Cycle